Glycine, serine and threonine metabolism in Acidiphilium multivorum AIU301
Subsystem of KBase model GCF_000202835.1, a genome-scale metabolic model of Acidiphilium multivorum AIU301. It holds 24 reactions and 33 genes.
The model file names no subsystems; reactions are grouped by the subsystem or pathway that their identifiers have in BiGG, VMH, KEGG or MetaCyc, so a group may be only a fragment of its pathway.

1. ATP:L-aspartate 4-phosphotransferase, EC 2.7.2.4
   ATP + L-Aspartate ⇌ ADP + 4-Phospho-L-aspartate  (cytosol)
   Genes: ACMV_RS04355

2. L-Aspartate-4-semialdehyde:NADP+ oxidoreductase (phosphorylating), EC 1.2.1.11
   NADPH + H+ + 4-Phospho-L-aspartate → NADP + Phosphate + L-Aspartate4-semialdehyde  (cytosol)
   Genes: ACMV_RS08795

3. L-Homoserine:NAD+ oxidoreductase, EC 1.1.1.3
   NAD + L-Homoserine ⇌ NADH + H+ + L-Aspartate4-semialdehyde  (cytosol)
   Genes: ACMV_RS06655 and ACMV_RS07975

4. L-Homoserine:NADP+ oxidoreductase, EC 1.1.1.3
   NADP + L-Homoserine ⇌ NADPH + H+ + L-Aspartate4-semialdehyde  (cytosol)
   Genes: ACMV_RS06655 and ACMV_RS07975

5. ATP:(R)-glycerate 3-phosphotransferase, EC 2.7.1.31
   ATP + Glycerate ⇌ ADP + H+ + 3-Phosphoglycerate  (cytosol)
   Genes: ACMV_RS03640 and ACMV_RS13415

6. 3-Phospho-D-glycerate:NAD+ 2-oxidoreductase, EC 1.1.1.95
   NAD + 3-Phosphoglycerate ⇌ NADH + H+ + 3-Phosphonooxypyruvate  (cytosol)
   Genes: ACMV_RS12735 and ACMV_RS11455 and ACMV_RS13850 and ACMV_RS17610 and ACMV_RS09770 and ACMV_RS14390 and ACMV_RS14770

7. 3-Phosphoserine:2-oxoglutarate aminotransferase, EC 2.6.1.52
   2-Oxoglutarate + phosphoserine ⇌ L-Glutamate + 3-Phosphonooxypyruvate  (cytosol)
   Genes: ACMV_RS14775

8. Sarcosine:oxygen oxidoreductase (demethylating), EC 1.5.3.1
   H2O + O2 + Sarcosine → H2O2 + Glycine + Formaldehyde  (cytosol)
   Genes: ACMV_RS04435 and ACMV_RS04425

9. 5,10-Methylenetetrahydrofolate:glycine hydroxymethyltransferase, EC 2.1.2.1
   H2O + Glycine + 5-10-Methylenetetrahydrofolate ⇌ L-Serine + Tetrahydrofolate  (cytosol)
   Genes: ACMV_RS11800

10. L-serine ammonia-lyase, EC 4.2.1.13, 4.3.1.17, 4.3.1.19
   L-Serine → NH3 + Pyruvate  (cytosol)
   Genes: ACMV_RS04415

11. L-serine hydro-lyase [adding 1-C-(indol-3-yl)glycerol 3-phosphate; L-tryptophan and glyceraldehyde-3-phosphate-forming], EC 4.2.1.20
   L-Serine + Indoleglycerol phosphate → H2O + L-Tryptophan + Glyceraldehyde3-phosphate  (cytosol)
   Genes: ACMV_RS06810 and ACMV_RS06805

12. S-aminomethyldihydrolipoylprotein:(6S)-tetrahydrofolate aminomethyltransferase (ammonia-forming), EC 2.1.2.10
   Tetrahydrofolate + S-Aminomethyldihydrolipoylprotein → NH3 + 5-10-Methylenetetrahydrofolate + Dihydrolipolprotein  (cytosol)
   Genes: ACMV_RS00350 and ACMV_RS00345

13. dihydrolipoylprotein:NAD+ oxidoreductase, EC 1.8.1.4
   NAD + Dihydrolipolprotein ⇌ NADH + H+ + Lipoylprotein  (cytosol)
   Genes: (ACMV_RS00350 and ACMV_RS00355) or ACMV_RS00350

14. glycine:lipoylprotein oxidoreductase (decarboxylating and acceptor-aminomethylating), EC 1.4.4.2
   Glycine + H+ + Lipoylprotein → CO2 + S-Aminomethyldihydrolipoylprotein  (cytosol)
   Genes: ACMV_RS00355

15. glycine:oxygen oxidoreductase (deaminating), EC 1.4.3.19, 1.4.3.2, 1.4.3.3
   H2O + O2 + Glycine → NH3 + H2O2 + Glyoxalate  (cytosol)
   Genes: ACMV_RS04575

16. Succinyl-CoA:glycine C-succinyl-transferase(decarboxylating), EC 2.3.1.37
   Glycine + H+ + Succinyl-CoA → CoA + CO2 + 5-Aminolevulinate  (cytosol)
   Genes: ACMV_RS00320 and ACMV_RS09530

17. L-threonine acetaldehyde-lyase (glycine-forming), EC 4.1.2.5
   L-Threonine ⇌ Glycine + Acetaldehyde  (cytosol)
   Genes: ACMV_RS15730

18. ATP:L-homoserine O-phosphotransferase, EC 2.7.1.39
   ATP + L-Homoserine ⇌ ADP + H+ + O-Phospho-L-homoserine  (cytosol)
   Genes: ACMV_RS08450

19. O-phospho-L-homoserine phosphate-lyase (adding water;L-threonine-forming), EC 4.2.3.1, 4.2.99.2
   H2O + O-Phospho-L-homoserine → Phosphate + L-Threonine  (cytosol)
   Genes: ACMV_RS09170

20. L-threonine ammonia-lyase (2-oxobutanoate-forming), EC 4.3.1.19
   L-Threonine → NH3 + 2-Oxobutyrate  (cytosol)
   Genes: ACMV_RS04865

21. O-phospho-L-serine phosphohydrolase, EC 3.1.3.3
   H2O + phosphoserine → Phosphate + L-Serine  (cytosol)
   Genes: ACMV_RS15775

22. choline dehydrogenase, EC 1.1.1.1
   NAD + Choline ⇌ NADH + H+ + Betaine aldehyde  (cytosol)
   Genes: ACMV_RS04440

23. p-cumic alcohol:NAD+ oxidoreductase, EC 1.2.1.8
   H2O + NAD + Betaine aldehyde → NADH + 2 H+ + BET  (cytosol)
   Genes: ACMV_RS04445

24. p-Cumic alcohol:NADP+ oxidoreductase, EC 1.2.1.8
   H2O + NADP + Betaine aldehyde → NADPH + 2 H+ + BET  (cytosol)
   Genes: ACMV_RS04445